One subsystem of Gut microbiome atlas model msp_0025, a genome-scale metabolic model of Akkermansia muciniphila (metagenomic species pangenome msp_0025): 6 reactions.
The model file names no subsystems; reactions are grouped by the subsystem or pathway that their identifiers have in BiGG, VMH, KEGG or MetaCyc, so a group may be only a fragment of its pathway.

- NADPH + H+ + (2E)-Hexadecenoyl-CoA => NADP + Palmitoyl-CoA in the cytosol. trans-Hexadec-2-enoyl-CoA reductase (EC 1.3.1.38), no gene assigned.
- NADPH + H+ + (2E)-Octenoyl-CoA => NADP + Octanoyl-CoA in the cytosol. trans-Oct-2-enoyl-CoA reductase (EC 1.3.1.38), no gene assigned.
- NADPH + H+ + (2E)-Dodecenoyl-CoA => NADP + Lauroyl-CoA in the cytosol. trans-Dodec-2-enoyl-CoA reductase (EC 1.3.1.38), no gene assigned.
- NADPH + H+ + (2E)-Tetradecenoyl-CoA => NADP + Myristoyl-CoA in the cytosol. trans-Tetradec-2-enoyl-CoA reductase (EC 1.3.1.38), no gene assigned.
- NADPH + H+ + (2E)-Decenoyl-CoA => NADP + Decanoyl-CoA in the cytosol. trans-Dec-2-enoyl-CoA reductase (EC 1.3.1.38), no gene assigned.
- NADPH + H+ + (2E)-Hexenoyl-CoA => NADP + Hexanoyl-CoA in the cytosol. trans-Hex-2-enoyl-CoA reductase (EC 1.3.1.38), no gene assigned.

Subsystem: Fatty acid elongation